One subsystem of GCA_003479805.1 (dienerlab/2026_strain_course), a genome-scale metabolic model of an organism or community that the file does not name: 5 reactions and 1 gene.

1. glutamine racemase, EC 5.1.1.10, 5.1.1.1
   L-Glutamine <=> D-Glutamine  (cytosol)
   Genes: QUHV01000002_1_3

2. serine racemase, EC 5.1.1.10, 5.1.1.1
   L-Serine <=> D-Serine  (cytosol)
   Genes: QUHV01000002_1_3

3. ornithine racemase, EC 5.1.1.10, 5.1.1.1
   Ornithine <=> D-Ornithine  (cytosol)
   Genes: QUHV01000002_1_3

4. 2-Amino-3-mercaptopropionic acid racemase, EC 5.1.1.10, 5.1.1.1
   L-Cysteine <=> D-Cysteine  (cytosol)
   Genes: QUHV01000002_1_3

5. amino-acid racemase, EC 5.1.1.10, 5.1.1.1
   L-Amino acid <=> D-Amino acid  (cytosol)
   Genes: QUHV01000002_1_3

Subsystem: PWY-8140